Lysine degradation - Salmonella enterica subsp. enterica serovar Heidelberg B182
KEGG pathway shb00310
Organism: Salmonella enterica subsp. enterica serovar Heidelberg B182 (Prokaryotes > Bacteria > Enterobacteria > Salmonella)
Derived from the reference map by orthology, which does not show that the pathway is active here.
Class: Metabolism > Amino acid metabolism

Lysine degradation, bacteria, L-lysine => succinate (module M00956, complete in this genome)
1. L-Lysine => Cadaverine. L-Lysine <=> Cadaverine + CO2 (R00462, EC 4.1.1.18). Catalysed by lysine decarboxylase: SU5_03156, SU5_0883.
2. Cadaverine => 5-Aminopentanal. Cadaverine + 2-Oxoglutarate <=> 5-Aminopentanal + L-Glutamate (R12214, EC 2.6.1.82). Catalysed by putrescine aminotransferase: SU5_03713.
3. 5-Aminopentanal => 5-Aminopentanoate. 5-Aminopentanal + NAD+ + H2O <=> 5-Aminopentanoate + NADH + H+ (R12215, EC 1.2.1.19). Catalysed by aminobutyraldehyde dehydrogenase: SU5_02211.
4. 5-Aminopentanoate <=> 5-Oxopentanoate. 5-Aminopentanoate + 2-Oxoglutarate <=> 5-Oxopentanoate + L-Glutamate (R02274, EC 2.6.1.48). Catalysed by 4-aminobutyrate aminotransferase / (S)-3-amino-2-methylpropionate transaminase / 5-aminovalerate transaminase: SU5_03277.
5. 5-Oxopentanoate <=> Glutarate. 5-Oxopentanoate + NAD+ + H2O <=> Glutarate + NADH + H+ (R02401, EC 1.2.1.20). Catalysed by succinate-semialdehyde dehydrogenase / glutarate-semialdehyde dehydrogenase: SU5_0563, SU5_03276.
6. Glutarate + 2-Oxoglutarate => (S)-2-Hydroxyglutarate + Succinate. Glutarate + 2-Oxoglutarate + Oxygen <=> (S)-2-Hydroxyglutarate + Succinate + CO2 (R12216, EC 1.14.11.64). Catalysed by glutarate dioxygenase: SU5_03274.
7. (S)-2-Hydroxyglutarate => 2-Oxoglutarate. (S)-2-Hydroxyglutarate + Quinone <=> 2-Oxoglutarate + Hydroquinone (R12217, EC 1.1.5.13). Catalysed by (S)-2-hydroxyglutarate dehydrogenase: SU5_03275.

Lysine degradation, bacteria, L-lysine => glutarate => succinate/acetyl-CoA (module M00957, partly present)
1. L-Lysine => 5-Aminopentanamide. Reaction R00449. No gene is listed for this step.
2. 5-Aminopentanamide => 5-Aminopentanoate. Reaction R02273. No gene is listed for this step.
3. 5-Aminopentanoate <=> 5-Oxopentanoate. Reaction R02274 (SU5_03277), as in step 4 of module M00956.
4. 5-Oxopentanoate <=> Glutarate. Reaction R02401 (SU5_0563, SU5_03276), as in step 5 of module M00956.
5. Glutarate + 2-Oxoglutarate => (S)-2-Hydroxyglutarate + Succinate. Reaction R12216 (SU5_03274), as in step 6 of module M00956.
6. (S)-2-Hydroxyglutarate => 2-Oxoglutarate. Reaction R12217 (SU5_03275), as in step 7 of module M00956.
7. From the product of step 4: Glutarate => Glutaryl-CoA. Reaction R13035. No gene is listed for this step.
8. Glutaryl-CoA => Crotonoyl-CoA. Reaction R02488. No gene is listed for this step.
9. Crotonoyl-CoA => (S)-3-Hydroxybutanoyl-CoA. (S)-3-Hydroxybutanoyl-CoA <=> Crotonoyl-CoA + H2O (R03026, EC 4.2.1.17). Catalysed by 3-hydroxyacyl-CoA dehydrogenase / enoyl-CoA hydratase / 3-hydroxybutyryl-CoA epimerase: SU5_02983; 3-hydroxyacyl-CoA dehydrogenase / enoyl-CoA hydratase / 3-hydroxybutyryl-CoA epimerase / enoyl-CoA isomerase: SU5_091.
10. (S)-3-Hydroxybutanoyl-CoA <=> Acetoacetyl-CoA. (S)-3-Hydroxybutanoyl-CoA + NAD+ <=> Acetoacetyl-CoA + NADH + H+ (R01975, EC 1.1.1.35). Catalysed by 3-hydroxyacyl-CoA dehydrogenase / enoyl-CoA hydratase / 3-hydroxybutyryl-CoA epimerase: SU5_02983; 3-hydroxyacyl-CoA dehydrogenase / enoyl-CoA hydratase / 3-hydroxybutyryl-CoA epimerase / enoyl-CoA isomerase: SU5_091.
11. Acetoacetyl-CoA => Acetyl-CoA. 2 Acetyl-CoA <=> CoA + Acetoacetyl-CoA (R00238, EC 2.3.1.9). Catalysed by acetyl-CoA C-acetyltransferase: SU5_03509.

Further reactions
- L-Lysine <=> D-Lysine (R00460, EC 5.1.1.10). Catalysed by amino-acid racemase: SU5_03504.
- 2-Oxoadipate => (R)-2-Hydroxyglutarate. 2-Oxoadipate + Oxygen <=> (R)-2-Hydroxyglutarate + CO2 (R13011, EC 1.13.11.93). Catalysed by 2-oxoadipate dioxygenase/decarboxylase: SU5_02236.
- (R)-2-Hydroxyglutarate <=> 2-Oxoglutarate (R13036, EC 1.1.-.-). Catalysed by (R)-2-hydroxyglutarate dehydrogenase: SU5_01982.
- [Dihydrolipoyllysine-residue succinyltransferase] S-glutaryldihydrolipoyllysine => Glutaryl-CoA. Glutaryl-CoA + Enzyme N6-(dihydrolipoyl)lysine <=> CoA + [Dihydrolipoyllysine-residue succinyltransferase] S-glutaryldihydrolipoyllysine (R02571, EC 2.3.1.61). Catalysed by 2-oxoglutarate dehydrogenase E2 component (dihydrolipoamide succinyltransferase): SU5_01416.
- Enzyme N6-(dihydrolipoyl)lysine => Enzyme N6-(lipoyl)lysine. Enzyme N6-(dihydrolipoyl)lysine + NAD+ <=> Enzyme N6-(lipoyl)lysine + NADH + H+ (R07618, EC 1.8.1.4). Catalysed by dihydrolipoyl dehydrogenase: SU5_0789.
- D-Lysine => Cadaverine. D-Lysine <=> Cadaverine + CO2 (R12305, EC 4.1.1.116). Catalysed by D-ornithine/D-lysine decarboxylase: SU5_02955.

Modules complete in this genome
- Lysine degradation, bacteria, L-lysine => succinate (M00956)
